AGORA 1.03 Lactobacillus casei ATCC 334: Starch and sucrose metabolism
Organism: Lactobacillus casei ATCC 334
20 reactions and 12 genes.

1. 1,4-beta-D-Glucan glucohydrolase (BGLA), EC 3.2.1.21, 3.2.1.74
   cellobiose + H2O → 2 D-glucose  (cytosol)
   Genes: 321967.8.peg.459

2. beta-glucosidase (methyl-alpha-D-glucoside) (MADGBG)
   H2O + alpha-Methyl-D-glucoside ⇌ D-glucose + methanol  (cytosol)
   Genes: 321967.8.peg.459

3. beta-glucosidase (MBDGBG)
   H2O + beta-Methylglucoside ⇌ D-glucose + methanol  (cytosol)
   Genes: 321967.8.peg.459

4. Maltose phosphorylase (MLTP4)
   Maltose + phosphate ⇌ beta D-Glucose 1-phosphate + D-glucose  (cytosol)
   Genes: 321967.8.peg.941

5. alpha,alpha-Trehalose:orthophosphate beta-D-glucosyltransferase (TREGLUDR2)
   phosphate + Trehalose ⇌ beta D-Glucose 1-phosphate + D-glucose  (cytosol)
   Genes: 321967.8.peg.941

6. 1,4-beta-D-Glucan glucohydrolase, reversible (BGLAr)
   cellobiose + H2O ⇌ 2 beta D-glucose  (cytosol)
   Genes: 321967.8.peg.459

7. Maltodextrin glucosidase (dextrin) (DEXTRINASE)
   Dextrin + 5 H2O → 6 D-glucose  (cytosol)
   Genes: 321967.8.peg.416 or 321967.8.peg.938

8. beta-fructofuranosidase (FFSD), EC 3.2.1.26
   H2O + Sucrose 6-phosphate → D-Fructose + D-Glucose 6-phosphate  (cytosol)
   Genes: 321967.8.peg.2051

9. Isomaltose 6-alpha-D-glucanohydrolase (ISOMALT)
   H2O + Isomaltose, Brachiose → 2 D-glucose  (cytosol)
   Genes: 321967.8.peg.416 or 321967.8.peg.938

10. maltose-6-phosphate hydrolase (MALT6PH)
   H2O + Maltose 6-phosphate → D-Glucose 6-phosphate + D-glucose  (cytosol)
   Genes: 321967.8.peg.2610 or 321967.8.peg.377

11. Maltodextrin glucosidase (maltoheptaose) (MLTG5), EC 3.2.1.20
   H2O + maltoheptaose → D-glucose + Maltohexaose  (cytosol)
   Genes: 321967.8.peg.416 or 321967.8.peg.938

12. Maltodextrin glucosidase (maltohexaose) (MLTG4), EC 3.2.1.20
   H2O + Maltohexaose → D-glucose + maltopentaose  (cytosol)
   Genes: 321967.8.peg.416 or 321967.8.peg.938

13. Maltodextrin glucosidase (maltopentaose) (MLTG3), EC 3.2.1.20, 3.2.1.74
   H2O + maltopentaose → D-glucose + Maltotetraose  (cytosol)
   Genes: 321967.8.peg.416 or 321967.8.peg.938

14. Maltodextrin glucosidase (maltotetraose) (MLTG2)
   H2O + Maltotetraose → D-glucose + maltotriose  (cytosol)
   Genes: 321967.8.peg.416 or 321967.8.peg.938

15. Maltodextrin Glucosidase (Maltotriose) (MLTG1), EC 3.2.1.20
   H2O + maltotriose → D-glucose + Maltose  (cytosol)
   Genes: 321967.8.peg.416 or 321967.8.peg.938

16. Alpha-Glucosidase (MALT), EC 3.2.1.20
   H2O + Maltose → 2 D-glucose  (cytosol)
   Genes: (321967.8.peg.414 and 321967.8.peg.416) or 321967.8.peg.938

17. maltose O-acetyltransferase (MALTATr), EC 2.3.1.79
   Acetyl-CoA + Maltose ⇌ Acetyl-maltose + CoA  (cytosol)
   Genes: 321967.8.peg.2342

18. trehalose-6-phosphate hydrolase (TRE6PH), EC 3.2.1.122, 3.2.1.93
   H2O + alpha,alpha-Trehalose 6-phosphate → D-Glucose 6-phosphate + D-glucose  (cytosol)
   Genes: 321967.8.peg.620

19. Glycogen phosphorylase (GLCP3)
   Glycogen + H+ + phosphate ⇌ D-Glucose 1-phosphate + glycogen(n-1)  (cytosol)
   Genes: 321967.8.peg.1984

20. Glycogen synthase ADPGlc (GLCS3)
   ADP alpha-D-glucoside(2-) + glycogen(n-1) ⇌ ADP + Glycogen  (cytosol)
   Genes: 321967.8.peg.1985